# Metabolic pathways - Nocardiopsis sp. LDBS0036 (part 7 of 8)
KEGG pathway nocb01100
Organism: Nocardiopsis sp. LDBS0036 (Prokaryotes > Bacteria > Actinomycetota > Nocardiopsis)
Derived from the reference map by orthology, which does not show that the pathway is active here.
Only part of this genome's gene assignments is listed here.

Further reactions
  alpha-D-Glucose <=> Dextrin. Dextrin + H2O <=> D-Glucose + Dextrin (R01791, EC 3.2.1.10). Catalysed by oligo-1,6-glucosidase: UIS43_08305.
  CMP <=> Cytidine. CMP + H2O <=> Cytidine + Orthophosphate (R00511, EC 3.1.3.5). Catalysed by 5'-nucleotidase: UIS43_07440; 5'-nucleotidase / UDP-sugar diphosphatase: UIS43_12890.
  Cytidine <=> Uridine. Cytidine + H2O <=> Uridine + Ammonia (R01878, EC 3.5.4.5). Catalysed by cytidine deaminase: UIS43_09790.
  CDP <=> CMP. ATP + CMP <=> ADP + CDP (R00512, EC 2.7.4.25). Catalysed by CMP/dCMP kinase: cmk (UIS43_26645).
  dCTP <=> dUTP. dCTP + H2O <=> dUTP + Ammonia (R02325, EC 3.5.4.13). Catalysed by dCTP deaminase: dcd (UIS43_16245).
  dUDP <=> dUMP. ATP + dUMP <=> ADP + dUDP (R02098, EC 2.7.4.9). Catalysed by dTMP kinase: tmk.
  L-Serine <=> Dehydroalanine. L-Serine <=> Dehydroalanine + H2O (R00590, EC 4.3.1.17). Catalysed by L-serine dehydratase: UIS43_23705.
  L-Serine <=> L-Cysteine. L-Serine + Hydrogen sulfide <=> L-Cysteine + H2O (R00891, EC 4.2.1.22). Catalysed by cystathionine beta-synthase: UIS43_21955.
  L-Serine <=> 5,10-Methylenetetrahydromethanopterin. L-Serine + 5,6,7,8-Tetrahydromethanopterin <=> 5,10-Methylenetetrahydromethanopterin + Glycine + H2O (R09099, EC 2.1.2.1). Catalysed by glycine hydroxymethyltransferase: glyA.
  D-Glycerate <=> 2-Hydroxy-3-oxopropanoate. D-Glycerate + NAD+ <=> 2-Hydroxy-3-oxopropanoate + NADH + H+ (R01745, EC 1.1.1.60). Catalysed by 2-hydroxy-3-oxopropionate reductase: UIS43_24455, UIS43_25335.
  D-Glycerate <=> 2-Hydroxy-3-oxopropanoate. D-Glycerate + NADP+ <=> 2-Hydroxy-3-oxopropanoate + NADPH + H+ (R01747, EC 1.1.1.60). Catalysed by 2-hydroxy-3-oxopropionate reductase: UIS43_24455, UIS43_25335.
  Chitin <=> N-Acetyl-D-glucosamine. Chitin + H2O <=> N-Acetyl-D-glucosamine + Chitin (R01206, EC 3.2.1.14). Catalysed by chitinase: UIS43_23370, UIS43_23375, UIS43_25540.
  Chitin <=> Chitobiose. Chitin + H2O <=> Chitobiose + Chitin (R02334, EC 3.2.1.14). Catalysed by chitinase: UIS43_23370, UIS43_23375, UIS43_25540.
  Chitobiose <=> N-Acetyl-D-glucosamine. Chitobiose + H2O <=> 2 N-Acetyl-D-glucosamine (R00022, EC 3.2.1.52). Catalysed by beta-N-acetylhexosaminidase: UIS43_12320, UIS43_25005; hexosaminidase: UIS43_05455, UIS43_24715.
  Uroporphyrinogen I <=> Coproporphyrinogen I. Uroporphyrinogen I <=> Coproporphyrinogen I + 4 CO2 (R04972, EC 4.1.1.37). Catalysed by uroporphyrinogen decarboxylase: hemE.
  Protoporphyrin <=> Magnesium protoporphyrin. ATP + Protoporphyrin + Magnesium cation + H2O <=> ADP + Orthophosphate + Magnesium protoporphyrin + 2 H+ (R03877, EC 6.6.1.1). Catalysed by magnesium chelatase subunit D: UIS43_01810; magnesium chelatase subunit I: UIS43_21990.
  Heme <=> Heme O. Heme + H2O + trans,trans-Farnesyl diphosphate <=> Heme O + Diphosphate (R07411, EC 2.5.1.141). Catalysed by heme o synthase: UIS43_08515.
  Heme O <=> Heme A. Heme O + H2O + 2 Acceptor <=> Heme A + 2 Reduced acceptor (R07412, EC 1.17.99.9). Catalysed by heme a synthase: UIS43_08505.
  Heme <=> Biliverdin. Heme + 6 Reduced ferredoxin + 3 Oxygen + 6 H+ <=> Biliverdin + Fe2+ + CO + 6 Oxidized ferredoxin + 3 H2O (R11579, EC 1.14.15.20). Catalysed by heme oxygenase (biliverdin-producing, ferredoxin): UIS43_23795.
  Hydroxyproline <=> L-1-Pyrroline-3-hydroxy-5-carboxylate. Hydroxyproline + NAD+ <=> L-1-Pyrroline-3-hydroxy-5-carboxylate + NADH + H+ (R03291, EC 1.5.1.2). Catalysed by pyrroline-5-carboxylate reductase: proC.
  Hydroxyproline <=> L-1-Pyrroline-3-hydroxy-5-carboxylate. Hydroxyproline + NADP+ <=> L-1-Pyrroline-3-hydroxy-5-carboxylate + NADPH + H+ (R03293, EC 1.5.1.2). Catalysed by pyrroline-5-carboxylate reductase: proC.
  UMP <=> Uridine. UMP + H2O <=> Uridine + Orthophosphate (R00963, EC 3.1.3.5). Catalysed by 5'-nucleotidase: UIS43_07440; 5'-nucleotidase / UDP-sugar diphosphatase: UIS43_12890.
  UMP <=> Uracil. UMP + Diphosphate <=> Uracil + 5-Phospho-alpha-D-ribose 1-diphosphate (R00966, EC 2.4.2.9). Catalysed by uracil phosphoribosyltransferase: upp (UIS43_17800); pyrimidine operon attenuation protein / uracil phosphoribosyltransferase: pyrR (UIS43_09155).
  Riboflavin <=> FMN. FMN + H2O <=> Riboflavin + Orthophosphate (R00548, EC 3.1.3.102). Catalysed by FMN hydrolase / 5-amino-6-(5-phospho-D-ribitylamino)uracil phosphatase: UIS43_23570.
  Thiamin diphosphate <=> Thiamin monophosphate. Thiamin diphosphate + H2O <=> Thiamin monophosphate + Orthophosphate (R00615, EC 3.6.1.-). Catalysed by ribosome biogenesis GTPase / thiamine phosphate phosphatase: rsgA.
  Thiamin diphosphate <=> Thiamin triphosphate. Thiamin diphosphate + ADP <=> Thiamin triphosphate + AMP (R11319, EC 2.7.4.3). Catalysed by adenylate kinase: UIS43_21340.
  Inositol 1-phosphate <=> myo-Inositol. Inositol 1-phosphate + H2O <=> myo-Inositol + Orthophosphate (R01185, EC 3.1.3.25). Catalysed by myo-inositol-1(or 4)-monophosphatase: UIS43_08075.
  1-Phosphatidyl-D-myo-inositol <=> Phosphatidyl-myo-inositol monomannoside. GDP-D-mannose + 1-Phosphatidyl-D-myo-inositol <=> GDP + Phosphatidyl-myo-inositol monomannoside (R12038, EC 2.4.1.345). Catalysed by phosphatidyl-myo-inositol alpha-mannosyltransferase: UIS43_25850.
  Triacylated phosphatidyl-myo-inositol monomannoside <=> Triacylated phosphatidyl-myo-inositol dimannoside. GDP-D-mannose + Triacylated phosphatidyl-myo-inositol monomannoside <=> GDP + Triacylated phosphatidyl-myo-inositol dimannoside (R12041, EC 2.4.1.346). Catalysed by phosphatidyl-myo-inositol dimannoside synthase: UIS43_09375.
  Phosphatidyl-myo-inositol monomannoside <=> Phosphatidyl-myo-inositol dimannoside. GDP-D-mannose + Phosphatidyl-myo-inositol monomannoside <=> GDP + Phosphatidyl-myo-inositol dimannoside (R12040, EC 2.4.1.346). Catalysed by phosphatidyl-myo-inositol dimannoside synthase: UIS43_09375.
  Menaquinone <=> Menaquinol. Menaquinone + H+ + NADH <=> Menaquinol + NAD+ (R02964, EC 1.6.5.2). Catalysed by NAD(P)H dehydrogenase (quinone): UIS43_03270, UIS43_05700, UIS43_09185.
  2-Polyprenyl-6-methoxy-1,4-benzoquinone <=> 2-Polyprenyl-3-methyl-6-methoxy-1,4-benzoquinone. 2-Polyprenyl-6-methoxy-1,4-benzoquinone + S-Adenosyl-L-methionine <=> 2-Polyprenyl-3-methyl-6-methoxy-1,4-benzoquinone + S-Adenosyl-L-homocysteine (R08774). Catalysed by demethylmenaquinone methyltransferase / 2-methoxy-6-polyprenyl-1,4-benzoquinol methylase: UIS43_20855.
  Links Ubiquinol and Ubiquinone. 2 Ubiquinol + Oxygen + 4 H+ <=> 2 Ubiquinone + 2 H2O + 4 H+ (R11325, EC 7.1.1.7). Catalysed by cytochrome bd ubiquinol oxidase subunit I: UIS43_11685, UIS43_22560; cytochrome bd ubiquinol oxidase subunit II: UIS43_11690, cydB (UIS43_22555).
  L-Homocysteine <=> L-Methionine. S-Methyl-L-methionine + L-Homocysteine <=> 2 L-Methionine (R11063, EC 2.1.1.10). Catalysed by homocysteine S-methyltransferase: mmuM (UIS43_26205).
  meso-2,6-Diaminoheptanedioate <=> UDP-N-acetylmuramoyl-L-alanyl-gamma-D-glutamyl-meso-2,6-diaminopimelate. ATP + UDP-N-acetylmuramoyl-L-alanyl-D-glutamate + meso-2,6-Diaminoheptanedioate <=> ADP + Orthophosphate + UDP-N-acetylmuramoyl-L-alanyl-gamma-D-glutamyl-meso-2,6-diaminopimelate (R02788, EC 6.3.2.13). Catalysed by UDP-N-acetylmuramoyl-L-alanyl-D-glutamate--2,6-diaminopimelate ligase: UIS43_08545, UIS43_26210.
  UDP-N-acetylmuramoyl-L-alanyl-gamma-D-glutamyl-meso-2,6-diaminopimelate <=> UDP-N-acetylmuramoyl-L-alanyl-D-glutamyl-6-carboxy-L-lysyl-D-alanyl-D-alanine. ATP + UDP-N-acetylmuramoyl-L-alanyl-gamma-D-glutamyl-meso-2,6-diaminopimelate + D-Alanyl-D-alanine <=> ADP + Orthophosphate + UDP-N-acetylmuramoyl-L-alanyl-D-glutamyl-6-carboxy-L-lysyl-D-alanyl-D-alanine (R04617, EC 6.3.2.10). Catalysed by UDP-N-acetylmuramoyl-tripeptide--D-alanyl-D-alanine ligase: murF (UIS43_02665), murF (UIS43_26215).
  UDP-N-acetylmuramoyl-L-alanyl-D-glutamyl-6-carboxy-L-lysyl-D-alanyl-D-alanine <=> Undecaprenyl-diphospho-N-acetylmuramoyl-L-alanyl-D-glutamyl-meso-2,6-diaminopimeloyl-D-alanyl-D-alanine. UDP-N-acetylmuramoyl-L-alanyl-D-glutamyl-6-carboxy-L-lysyl-D-alanyl-D-alanine + di-trans,poly-cis-Undecaprenyl phosphate <=> UMP + Undecaprenyl-diphospho-N-acetylmuramoyl-L-alanyl-D-glutamyl-meso-2,6-diaminopimeloyl-D-alanyl-D-alanine (R05630, EC 2.7.8.13). Catalysed by phospho-N-acetylmuramoyl-pentapeptide-transferase: mraY (UIS43_26220).
  Undecaprenyl-diphospho-N-acetylmuramoyl-L-alanyl-D-glutamyl-meso-2,6-diaminopimeloyl-D-alanyl-D-alanine <=> Undecaprenyl-diphospho-N-acetylmuramoyl-(N-acetylglucosamine)-L-alanyl-D-glutamyl-meso-2,6-diaminopimeloyl-D-alanyl-D-alanine. Undecaprenyl-diphospho-N-acetylmuramoyl-L-alanyl-D-glutamyl-meso-2,6-diaminopimeloyl-D-alanyl-D-alanine + UDP-N-acetyl-alpha-D-glucosamine <=> Undecaprenyl-diphospho-N-acetylmuramoyl-(N-acetylglucosamine)-L-alanyl-D-glutamyl-meso-2,6-diaminopimeloyl-D-alanyl-D-alanine + UDP (R05032, EC 2.4.1.227). Catalysed by UDP-N-acetylglucosamine--N-acetylmuramyl-(pentapeptide) pyrophosphoryl-undecaprenol N-acetylglucosamine transferase: UIS43_02725, murG (UIS43_26235).
  Sucrose <=> D-Glucose + D-Fructose. Sucrose + H2O <=> D-Fructose + D-Glucose (R00801, EC 3.2.1.10, 3.2.1.20). Catalysed by oligo-1,6-glucosidase: UIS43_08305; alpha-glucosidase: UIS43_05145, UIS43_10440, UIS43_25200.
  UDP-glucose <=> alpha,alpha'-Trehalose 6-phosphate. UDP-glucose + alpha-D-Glucose 6-phosphate <=> UDP + alpha,alpha'-Trehalose 6-phosphate (R02737, EC 2.4.1.15). Catalysed by trehalose 6-phosphate synthase: UIS43_14695.
  alpha,alpha'-Trehalose 6-phosphate <=> alpha,alpha-Trehalose. alpha,alpha'-Trehalose 6-phosphate + H2O <=> alpha,alpha-Trehalose + Orthophosphate (R02778, EC 3.1.3.12). Catalysed by trehalose 6-phosphate phosphatase: otsB (UIS43_14720).
  Cellulose <=> Cellobiose. Cellulose + H2O <=> Cellulose + Cellobiose (R02886, EC 3.2.1.91). Catalysed by cellulose 1,4-beta-cellobiosidase: UIS43_05880, UIS43_11275.
  Cellobiose <=> D-Glucose. Cellobiose + H2O <=> 2 D-Glucose (R00306, EC 3.2.1.21). Catalysed by beta-glucosidase: UIS43_19910, UIS43_26870; beta-glucosidase: UIS43_06285, UIS43_09740, UIS43_25785.
  Cellulose <=> Cellodextrin. Cellulose + H2O <=> Cellulose + Cellodextrin (R11307, EC 3.2.1.4). Catalysed by endoglucanase: UIS43_00560, UIS43_14635, UIS43_16365.
  Cellodextrin <=> Cellobiose. Cellodextrin + (n-2) H2O <=> (n-2) D-Glucose + Cellobiose (R02887, EC 3.2.1.21). Catalysed by beta-glucosidase: UIS43_19910, UIS43_26870; beta-glucosidase: UIS43_06285, UIS43_09740, UIS43_25785.
  Cellodextrin <=> Cellobiose (R11308, EC 3.2.1.4, 3.2.1.91). Catalysed by endoglucanase: UIS43_00560, UIS43_14635, UIS43_16365; cellulose 1,4-beta-cellobiosidase: UIS43_05880, UIS43_11275.
  beta-D-Glucoside <=> D-Glucose. beta-D-Glucoside + H2O <=> D-Glucose + ROH (R03527, EC 3.2.1.21). Catalysed by beta-glucosidase: UIS43_19910, UIS43_26870; beta-glucosidase: UIS43_06285, UIS43_09740, UIS43_25785.
  D-Glucuronolactone <=> D-Glucarate. D-Glucuronolactone + NAD+ + 2 H2O <=> D-Glucarate + NADH + H+ (R02957, EC 1.2.1.3). Catalysed by aldehyde dehydrogenase (NAD+): UIS43_03330, UIS43_09855, UIS43_10720.
  D-Glucarate <=> 5-Dehydro-4-deoxy-D-glucarate. D-Glucarate <=> 5-Dehydro-4-deoxy-D-glucarate + H2O (R02752, EC 4.2.1.40). Catalysed by glucarate dehydratase: UIS43_06115.
  5-Dehydro-4-deoxy-D-glucarate <=> 2,5-Dioxopentanoate. 5-Dehydro-4-deoxy-D-glucarate <=> 2,5-Dioxopentanoate + H2O + CO2 (R02279, EC 4.2.1.41). Catalysed by 5-dehydro-4-deoxyglucarate dehydratase: UIS43_03775, kdgD (UIS43_06125), UIS43_13870.
  D-Glucarate <=> 2-Dehydro-3-deoxy-D-glucarate. D-Glucarate <=> 2-Dehydro-3-deoxy-D-glucarate + H2O (R08056, EC 4.2.1.40). Catalysed by glucarate dehydratase: UIS43_06115.
  L-Xylulose <=> L-Xylulose 1-phosphate. ATP + L-Xylulose <=> ADP + L-Xylulose 1-phosphate (R01902, EC 2.7.1.5). Catalysed by rhamnulokinase: UIS43_05535.
  L-Arabinose <=> L-Ribulose (R01761, EC 5.3.1.4). Catalysed by L-arabinose isomerase: UIS43_25480.
  O-Succinyl-L-homoserine <=> 2-Oxobutanoate. O-Succinyl-L-homoserine + H2O <=> 2-Oxobutanoate + Succinate + Ammonia (R00999, EC 2.5.1.48). Catalysed by cystathionine gamma-synthase: UIS43_21965.
  O-Succinyl-L-homoserine <=> L-Homocysteine. O-Succinyl-L-homoserine + Hydrogen sulfide <=> L-Homocysteine + Succinate (R01288, EC 2.5.1.48). Catalysed by cystathionine gamma-synthase: UIS43_21965.
  Indole-3-acetaldehyde <=> Indole-3-acetate. Indole-3-acetaldehyde + NAD+ + H2O <=> Indole-3-acetate + NADH + H+ (R02678, EC 1.2.1.3). Catalysed by aldehyde dehydrogenase (NAD+): UIS43_03330, UIS43_09855, UIS43_10720.
  (Indol-3-yl)acetamide <=> Indole-3-acetate. (Indol-3-yl)acetamide + H2O <=> Indole-3-acetate + Ammonia (R03096, EC 3.5.1.4). Catalysed by amidase: UIS43_10750.
  Phenylacetyl-CoA <=> Phenylacetic acid. Phenylacetyl-CoA + H2O <=> Phenylacetic acid + CoA (R09840, EC 3.1.2.-). Catalysed by acyl-CoA thioesterase: paaI (UIS43_06015).
  L-Formylkynurenine <=> Formylanthranilate. L-Formylkynurenine + H2O <=> Formylanthranilate + L-Alanine (R03936, EC 3.7.1.3). Catalysed by kynureninase: kynU.
  Anthranilate <=> L-Kynurenine. L-Kynurenine + H2O <=> Anthranilate + L-Alanine (R00987, EC 3.7.1.3). Catalysed by kynureninase: kynU.
  3-Hydroxyanthranilate <=> Cinnavalininate. 2 3-Hydroxyanthranilate + 4 Oxygen <=> Cinnavalininate + 2 Superoxide + 2 Hydrogen peroxide + 2 H+ (R02670, EC 1.11.1.6). Catalysed by catalase: UIS43_07115, UIS43_16505, UIS43_18065.
  Nicotinate D-ribonucleotide <=> Nicotinate. Nicotinate D-ribonucleotide + Diphosphate + ADP + Orthophosphate <=> Nicotinate + 5-Phospho-alpha-D-ribose 1-diphosphate + ATP + H2O + H+ (R01724, EC 6.3.4.21). Catalysed by nicotinate phosphoribosyltransferase: UIS43_23470.
  Nicotinate <=> Nicotinamide. Nicotinamide + H2O <=> Nicotinate + Ammonia (R01268, EC 3.5.1.19). Catalysed by nicotinamidase/pyrazinamidase: UIS43_23465.
  Nicotinate D-ribonucleotide <=> Deamino-NAD+. Deamino-NAD+ + H2O <=> AMP + Nicotinate D-ribonucleotide (R03004, EC 3.6.1.22). Catalysed by NAD+ diphosphatase: nudC (UIS43_12725).
  Nicotinate D-ribonucleotide <=> Nicotinate D-ribonucleoside. Nicotinate D-ribonucleotide + H2O <=> Nicotinate D-ribonucleoside + Orthophosphate (R03346, EC 3.1.3.5). Catalysed by 5'-nucleotidase: UIS43_07440; 5'-nucleotidase / UDP-sugar diphosphatase: UIS43_12890.
  Nicotinate D-ribonucleoside <=> Nicotinate. Nicotinate D-ribonucleoside + Orthophosphate <=> Nicotinate + alpha-D-Ribose 1-phosphate + H+ (R02295, EC 2.4.2.1). Catalysed by purine-nucleoside phosphorylase: UIS43_09845, UIS43_13440.
  NAD+ <=> NADP+. ATP + NAD+ <=> ADP + NADP+ (R00104, EC 2.7.1.23). Catalysed by NAD+ kinase: UIS43_08780.
  NAD+ <=> Nicotinamide. NAD+ + Histone N6-acetyl-L-lysine + H2O <=> Nicotinamide + Histone-L-lysine + O-Acetyl-ADP-ribose + H+ (R10633, EC 2.3.1.286). Catalysed by NAD-dependent protein deacetylase/lipoamidase: UIS43_00725.
  NAD+ <=> Nicotinamide. NAD+ + Protein N6-acetyl-L-lysine + H2O <=> Nicotinamide + Protein lysine + O-Acetyl-ADP-ribose + H+ (R10634, EC 2.3.1.286). Catalysed by NAD-dependent protein deacetylase/lipoamidase: UIS43_00725.
  dGDP <=> dGTP. dGTP + Pyruvate <=> dGDP + Phosphoenolpyruvate (R01858, EC 2.7.1.40). Catalysed by pyruvate kinase: pyk.
  dGDP <=> dGMP. ATP + dGMP <=> ADP + dGDP (R02090, EC 2.7.4.8). Catalysed by guanylate kinase: gmk.
  dCDP <=> dCMP. ATP + dCMP <=> ADP + dCDP (R01665, EC 2.7.4.25). Catalysed by CMP/dCMP kinase: cmk.
  Links Enzyme N6-(lipoyl)lysine + 4-Methyl-2-oxopentanoate and [Dihydrolipoyllysine-residue (2-methylpropanoyl)transferase] S-(3-methylbutanoyl)dihydrolipoyllysine. 4-Methyl-2-oxopentanoate + Enzyme N6-(lipoyl)lysine <=> [Dihydrolipoyllysine-residue (2-methylpropanoyl)transferase] S-(3-methylbutanoyl)dihydrolipoyllysine + CO2 (R01702, EC 1.2.4.4). Catalysed by 2-oxoisovalerate dehydrogenase E1 component subunit alpha: UIS43_09830, pdhA; 2-oxoisovalerate dehydrogenase E1 component subunit beta: UIS43_09825, UIS43_18095, UIS43_19195.
  1,4-beta-D-Mannan <=> D-Mannose. 1,4-beta-D-Mannan + (n-1) H2O <=> n D-Mannose (R01332, EC 3.2.1.78). Catalysed by mannan endo-1,4-beta-mannosidase: UIS43_05865.
  L-Alanine <=> Pyruvate. L-Alanine + NAD+ + H2O <=> Pyruvate + Ammonia + NADH + H+ (R00396, EC 1.4.1.1). Catalysed by alanine dehydrogenase: ald (UIS43_24845).
  L-Alanine <=> D-Alanine (R00401, EC 5.1.1.1). Catalysed by alanine racemase: alr (UIS43_13900), alr (UIS43_18970).
  Formate <=> CO2. Formate + NAD+ <=> H+ + CO2 + NADH (R00519, EC 1.17.1.9). Catalysed by formate dehydrogenase major subunit: fdh (UIS43_18070).
  Formyl-CoA + Oxalate <=> Oxalyl-CoA + Formate. Formyl-CoA + Oxalate <=> Formate + Oxalyl-CoA (R07290, EC 2.8.3.16). Catalysed by formyl-CoA transferase: frc (UIS43_14275).
  4-Guanidinobutanamide <=> 4-Guanidinobutanoate. 4-Guanidinobutanamide + H2O <=> 4-Guanidinobutanoate + Ammonia (R03180, EC 3.5.1.4). Catalysed by amidase: UIS43_10750.
  Indole <=> L-Tryptophan. L-Serine + Indole <=> L-Tryptophan + H2O (R00674, EC 4.2.1.20). Catalysed by tryptophan synthase alpha chain: trpA; tryptophan synthase beta chain: trpB.
  Pyridoxal phosphate <=> Pyridoxamine phosphate. Pyridoxamine phosphate + H2O + Oxygen <=> Pyridoxal phosphate + Ammonia + Hydrogen peroxide (R00277, EC 1.4.3.5). Catalysed by pyridoxamine 5'-phosphate oxidase: UIS43_02460, UIS43_07745, pdxH.
  Pyridoxamine phosphate <=> Pyridoxamine. ATP + Pyridoxamine <=> ADP + Pyridoxamine phosphate (R02493, EC 2.7.1.35). Catalysed by pyridoxine kinase: thiD.
  D-Gluconic acid <=> 6-Phospho-D-gluconate. ATP + D-Gluconic acid <=> ADP + 6-Phospho-D-gluconate (R01737, EC 2.7.1.12). Catalysed by gluconokinase: UIS43_11870.
  Thiamine <=> 5-(2-Hydroxyethyl)-4-methylthiazole + 4-Amino-5-hydroxymethyl-2-methylpyrimidine. Thiamine + H2O <=> 4-Amino-5-hydroxymethyl-2-methylpyrimidine + 5-(2-Hydroxyethyl)-4-methylthiazole + H+ (R02133, EC 3.5.99.2). Catalysed by thiaminase (transcriptional activator TenA): UIS43_18390.
  4-Amino-5-aminomethyl-2-methylpyrimidine <=> 4-Amino-5-hydroxymethyl-2-methylpyrimidine. 4-Amino-5-aminomethyl-2-methylpyrimidine + H2O <=> 4-Amino-5-hydroxymethyl-2-methylpyrimidine + Ammonia (R09993, EC 3.5.99.2). Catalysed by thiaminase (transcriptional activator TenA): UIS43_18390.
  Thymine <=> Thymidine. Thymidine + Orthophosphate <=> Thymine + 2-Deoxy-D-ribose 1-phosphate (R01570, EC 2.4.2.4). Catalysed by thymidine phosphorylase: UIS43_09785.
  Thymidine <=> dTMP. ATP + Thymidine <=> ADP + dTMP (R01567, EC 2.7.1.21). Catalysed by thymidine kinase: UIS43_22265.
  Thymidine <=> dTMP. dTMP + H2O <=> Thymidine + Orthophosphate (R01569, EC 3.1.3.5). Catalysed by 5'-nucleotidase: UIS43_07440; 5'-nucleotidase / UDP-sugar diphosphatase: UIS43_12890.
  7,8-Diaminononanoate <=> 8-Amino-7-(carboxyamino)nonanoate. 7,8-Diaminononanoate + CO2 <=> 8-Amino-7-(carboxyamino)nonanoate (R12933, EC 6.3.3.3). Catalysed by dethiobiotin synthetase: bioD.
  3-Oxopimeloyl-CoA <=> Glutaryl-CoA. 3-Oxopimeloyl-CoA + CoA <=> Glutaryl-CoA + Acetyl-CoA (R05586, EC 2.3.1.16). Catalysed by acetyl-CoA acyltransferase: UIS43_07830, UIS43_14490.
  Biotin <=> Biotinyl-5'-AMP. ATP + Biotin <=> Diphosphate + Biotinyl-5'-AMP (R01074, EC 6.3.4.15). Catalysed by BirA family transcriptional regulator, biotin operon repressor / biotin---[acetyl-CoA-carboxylase] ligase: UIS43_13375.
  Biotinyl-5'-AMP <=> Holo-[carboxylase]. Biotinyl-5'-AMP + Apo-[carboxylase] <=> AMP + Holo-[carboxylase] (R05145, EC 6.3.4.15). Catalysed by BirA family transcriptional regulator, biotin operon repressor / biotin---[acetyl-CoA-carboxylase] ligase: UIS43_13375.
  HCO3- <=> CO2. HCO3- + H+ <=> CO2 + H2O (R10092, EC 4.2.1.1). Catalysed by carbonic anhydrase: UIS43_08140, UIS43_10165, UIS43_13995; carbonic anhydrase: UIS43_19510.
  alpha-Maltose 1-phosphate <=> Amylose. alpha-Maltose 1-phosphate + Amylose(n) <=> Orthophosphate + Amylose(n+2) (R09994, EC 2.4.99.16). Catalysed by starch synthase (maltosyl-transferring): UIS43_22805.
  Starch <=> Dextrin. Starch <=> Dextrin + Maltose (R02112, EC 3.2.1.1). Catalysed by alpha-amylase: UIS43_26400; maltose alpha-D-glucosyltransferase / alpha-amylase: treS (UIS43_22800).
  Maltodextrin <=> Maltose. Maltodextrin + H2O <=> Maltose (R11262, EC 3.2.1.1). Catalysed by alpha-amylase: UIS43_26400; maltose alpha-D-glucosyltransferase / alpha-amylase: treS.
  Maltose <=> D-Glucose. Maltose + H2O <=> 2 D-Glucose (R00028, EC 3.2.1.20). Catalysed by alpha-glucosidase: UIS43_05145, UIS43_10440, UIS43_25200.
  Maltose <=> alpha,alpha-Trehalose (R01557, EC 5.4.99.16). Catalysed by maltose alpha-D-glucosyltransferase / alpha-amylase: treS.
  Maltose <=> D-Glucose. Amylose + n D-Glucose <=> n Maltose (R05196, EC 2.4.1.25). Catalysed by 4-alpha-glucanotransferase: malQ.
  Maltose <=> alpha-Maltose 1-phosphate. ATP + Maltose <=> ADP + alpha-Maltose 1-phosphate (R09945, EC 2.7.1.175). Catalysed by maltokinase: UIS43_22795.
  4a-Hydroxytetrahydrobiopterin <=> Dihydrobiopterin. 4a-Hydroxytetrahydrobiopterin <=> Dihydrobiopterin + H2O (R04734, EC 4.2.1.96). Catalysed by 4a-hydroxytetrahydrobiopterin dehydratase: UIS43_04665.
  Naringenin <=> Naringenin 7-O-beta-D-glucoside. Naringenin 7-O-beta-D-glucoside + H2O <=> Naringenin + beta-D-Glucose (R13081, EC 3.2.1.21). Catalysed by beta-glucosidase: UIS43_19910, UIS43_26870; beta-glucosidase: UIS43_06285, UIS43_09740, UIS43_25785.
  Ectoine <=> 5-Hydroxyectoine. Ectoine + 2-Oxoglutarate + Oxygen <=> 5-Hydroxyectoine + Succinate + CO2 (R08050, EC 1.14.11.55). Catalysed by ectoine hydroxylase: thpD (UIS43_22205).
  (S)-4-Hydroxymandelonitrile <=> Dhurrin. Dhurrin + H2O <=> (S)-4-Hydroxymandelonitrile + beta-D-Glucose (R10035, EC 3.2.1.21). Catalysed by beta-glucosidase: UIS43_19910, UIS43_26870; beta-glucosidase: UIS43_06285, UIS43_09740, UIS43_25785.
  Reduced FMN <=> FMN. Reduced FMN + NADP+ <=> FMN + NADPH + H+ (R05706, EC 1.5.1.38). Catalysed by FMN reductase: UIS43_05885, UIS43_12235.
  L-Ribulose 5-phosphate <=> L-Ribulose. ATP + L-Ribulose <=> ADP + L-Ribulose 5-phosphate (R02439, EC 2.7.1.16). Catalysed by L-ribulokinase: araB.
  Formaldehyde <=> Formate. Formaldehyde + NAD+ + H2O <=> Formate + NADH + H+ (R00604, EC 1.2.1.46). Catalysed by glutathione-independent formaldehyde dehydrogenase: UIS43_11010, fdhA (UIS43_15155).
  S-(Hydroxymethyl)glutathione <=> S-Formylglutathione. S-(Hydroxymethyl)glutathione + NAD+ <=> S-Formylglutathione + NADH + H+ (R06983, EC 1.1.1.284). Catalysed by S-(hydroxymethyl)glutathione dehydrogenase / alcohol dehydrogenase: UIS43_04910.
  5-Oxoproline <=> L-Glutamate. ATP + 5-Oxoproline + 2 H2O <=> ADP + Orthophosphate + L-Glutamate (R00251, EC 3.5.2.9). Catalysed by 5-oxoprolinase (ATP-hydrolysing) subunit A: UIS43_11465.
  Propanoate <=> Propanoyl-CoA. ATP + Propanoate + CoA <=> ADP + Orthophosphate + Propanoyl-CoA (R00920, EC 6.2.1.13). Catalysed by acetate---CoA ligase (ADP-forming) subunit beta: UIS43_27300.
  Propanoate <=> Propanoyl-CoA. ATP + Propanoate + CoA <=> AMP + Diphosphate + Propanoyl-CoA (R00925, EC 6.2.1.1). Catalysed by acetyl-CoA synthetase: UIS43_00175, UIS43_04660, acs, UIS43_23735.
  Propanoate <=> Propanoyl phosphate. ATP + Propanoate <=> ADP + Propanoyl phosphate (R01353, EC 2.7.2.1). Catalysed by acetate kinase: UIS43_04645.
  D-Tagatose 6-phosphate <=> D-Tagatose 1,6-bisphosphate. D-Tagatose 6-phosphate + ATP <=> D-Tagatose 1,6-bisphosphate + ADP (R03236, EC 2.7.1.11). Catalysed by ATP-dependent phosphofructokinase / diphosphate-dependent phosphofructokinase: UIS43_09230.
  myo-Inositol 4-phosphate <=> myo-Inositol. myo-Inositol 4-phosphate + H2O <=> myo-Inositol + Orthophosphate (R01186, EC 3.1.3.25). Catalysed by myo-inositol-1(or 4)-monophosphatase: UIS43_08075.
  Glycerone <=> Glycerone phosphate. Phosphoenolpyruvate + Glycerone <=> Pyruvate + Glycerone phosphate (R01012, EC 2.7.1.121). Catalysed by phosphoenolpyruvate---glycerone phosphotransferase subunit DhaK: UIS43_05920; phosphoenolpyruvate---glycerone phosphotransferase subunit DhaL: UIS43_05925.
  Glycerone <=> Glycerol. Glycerol + NAD+ <=> Glycerone + NADH + H+ (R01034, EC 1.1.1.6). Catalysed by glycerol dehydrogenase: UIS43_05760.
  4-Aminobutyraldehyde <=> 4-Aminobutanoate. 4-Aminobutyraldehyde + NADP+ + H2O <=> 4-Aminobutanoate + NADPH + H+ (R01986, EC 1.2.1.3). Catalysed by aldehyde dehydrogenase (NAD+): UIS43_03330, UIS43_09855, UIS43_10720.
  4-Aminobutyraldehyde <=> 4-Aminobutanoate. 4-Aminobutyraldehyde + NAD+ + H2O <=> 4-Aminobutanoate + NADH + H+ (R02549, EC 1.2.1.3). Catalysed by aldehyde dehydrogenase (NAD+): UIS43_03330, UIS43_09855, UIS43_10720.
  3,4-Dihydroxymandelaldehyde <=> 3,4-Dihydroxyphenylethyleneglycol. 3,4-Dihydroxyphenylethyleneglycol + NAD+ <=> 3,4-Dihydroxymandelaldehyde + NADH + H+ (R04880, EC 1.1.1.1). Catalysed by S-(hydroxymethyl)glutathione dehydrogenase / alcohol dehydrogenase: UIS43_04910; alcohol dehydrogenase, propanol-preferring: UIS43_00225.
  L-Glutamate 5-semialdehyde <=> L-Glutamate. L-Glutamate 5-semialdehyde + NAD+ + H2O <=> L-Glutamate + NADH + H+ (R00245, EC 1.2.1.88). Catalysed by 1-pyrroline-5-carboxylate dehydrogenase: pruA.
  3'-Phosphoadenylyl sulfate <=> Adenylyl sulfate. 3'-Phosphoadenylyl sulfate + H2O <=> Adenylyl sulfate + Orthophosphate (R00508, EC 3.1.3.7). Catalysed by 3'(2'), 5'-bisphosphate nucleotidase: UIS43_10095, UIS43_13580.
  Parapyruvate <=> Pyruvate. Parapyruvate <=> 2 Pyruvate (R00008, EC 4.1.3.17). Catalysed by 4-hydroxy-4-methyl-2-oxoglutarate aldolase: UIS43_00825.
  D-Galactose <=> D-Tagatose (R13545, EC 5.3.1.4). Catalysed by L-arabinose isomerase: UIS43_25480.
  Arabinan <=> L-Arabinose. Arabinan + H2O <=> Arabinan + L-Arabinose (R01762, EC 3.2.1.55). Catalysed by alpha-L-arabinofuranosidase: UIS43_25500.
  Lactose <=> alpha-D-Glucose + D-Galactose. Lactose + H2O <=> alpha-D-Glucose + D-Galactose (R01678, EC 3.2.1.23). Catalysed by beta-galactosidase: UIS43_20150.
  Raffinose <=> Sucrose. Raffinose + H2O <=> D-Galactose + Sucrose (R01103, EC 3.2.1.22). Catalysed by alpha-galactosidase: UIS43_17765, UIS43_20145.
  Melibiose <=> D-Glucose. Melibiose + H2O <=> D-Galactose + D-Glucose (R01101, EC 3.2.1.22). Catalysed by alpha-galactosidase: UIS43_17765, UIS43_20145.
  D-Gal alpha 1->6D-Gal alpha 1->6D-Glucose <=> D-Galactose. D-Gal alpha 1->6D-Gal alpha 1->6D-Glucose + H2O <=> D-Galactose + Melibiose (R05549, EC 3.2.1.22). Catalysed by alpha-galactosidase: UIS43_17765, UIS43_20145.
  Raffinose <=> Stachyose. Stachyose + H2O <=> Raffinose + D-Galactose (R03634, EC 3.2.1.22). Catalysed by alpha-galactosidase: UIS43_17765, UIS43_20145.
  sn-Glycerol 3-phosphate <=> Glycerol. sn-Glycerol 3-phosphate + H2O <=> Glycerol + Orthophosphate (R00841, EC 3.1.3.21). Catalysed by glycerol-1-phosphatase: UIS43_08820.
  sn-Glycerol 3-phosphate <=> Glycerone phosphate. sn-Glycerol 3-phosphate + NAD+ <=> Glycerone phosphate + NADH + H+ (R00842, EC 1.1.1.94). Catalysed by glycerol-3-phosphate dehydrogenase (NAD(P)+): UIS43_22515.
  sn-Glycerol 3-phosphate <=> Glycerone phosphate. sn-Glycerol 3-phosphate + NADP+ <=> Glycerone phosphate + NADPH + H+ (R00844, EC 1.1.1.94). Catalysed by glycerol-3-phosphate dehydrogenase (NAD(P)+): UIS43_22515.
  sn-Glycerol 3-phosphate <=> Glycerol. ATP + Glycerol <=> ADP + sn-Glycerol 3-phosphate (R00847, EC 2.7.1.30). Catalysed by glycerol kinase: glpK (UIS43_11915).
  sn-Glycerol 3-phosphate <=> Glycerone phosphate. sn-Glycerol 3-phosphate + FAD <=> Glycerone phosphate + FADH2 (R00848, EC 1.1.5.3). Catalysed by glycerol-3-phosphate dehydrogenase: UIS43_11925, glpD (UIS43_13765), UIS43_23080.
  Acylglycerone phosphate <=> O-Alkylglycerone phosphate. Acylglycerone phosphate + Long-chain alcohol <=> O-Alkylglycerone phosphate + Long-chain acid anion (R04311, EC 2.5.1.26). Catalysed by alkyldihydroxyacetonephosphate synthase: UIS43_23070.
  1,2-Diacyl-sn-glycerol <=> Phosphatidate. ATP + 1,2-Diacyl-sn-glycerol <=> ADP + Phosphatidate (R02240, EC 2.7.1.107). Catalysed by diacylglycerol kinase (ATP): UIS43_01280.
  N-Acetyl-D-glucosamine 6-phosphate <=> D-Glucosamine 6-phosphate. N-Acetyl-D-glucosamine 6-phosphate + H2O <=> D-Glucosamine 6-phosphate + Acetate (R02059, EC 3.5.1.25). Catalysed by N-acetylglucosamine-6-phosphate deacetylase: nagA (UIS43_12240).
  N-Acetyl-D-glucosamine 6-phosphate <=> N-Acetylmuramic acid 6-phosphate. (R)-Lactate + N-Acetyl-D-glucosamine 6-phosphate <=> N-Acetylmuramic acid 6-phosphate + H2O (R08555, EC 4.2.1.126). Catalysed by N-acetylmuramic acid 6-phosphate etherase: UIS43_23955.
  Lactosylceramide <=> Globotriaosylceramide. H2O + Globotriaosylceramide <=> D-Galactose + Lactosylceramide (R05961, EC 3.2.1.22). Catalysed by alpha-galactosidase: UIS43_17765, UIS43_20145.
  Globotriaosylceramide <=> Globoside. H2O + Globoside <=> N-Acetyl-D-galactosamine + Globotriaosylceramide (R05963, EC 3.2.1.52). Catalysed by hexosaminidase: UIS43_05455, UIS43_24715.
  GM3 <=> GM2. GM2 + H2O <=> GM3 + N-Acetyl-D-galactosamine (R06004, EC 3.2.1.52). Catalysed by hexosaminidase: UIS43_05455, UIS43_24715.
  Pectate <=> 4-(4-Deoxy-alpha-D-gluc-4-enuronosyl)-D-galacturonate. Pectate <=> 4-(4-Deoxy-alpha-D-gluc-4-enuronosyl)-D-galacturonate + Pectate (R02361, EC 4.2.2.2). Catalysed by pectate lyase: UIS43_08350, UIS43_20670, UIS43_24230.
  CDP-diacylglycerol <=> Phosphatidylglycerophosphate. CDP-diacylglycerol + sn-Glycerol 3-phosphate <=> CMP + Phosphatidylglycerophosphate (R01801, EC 2.7.8.5). Catalysed by CDP-diacylglycerol---glycerol-3-phosphate 3-phosphatidyltransferase: pgsA (UIS43_24985).
  CDP-diacylglycerol + Phosphatidylglycerol <=> Cardiolipin. Phosphatidylglycerol + CDP-diacylglycerol <=> Cardiolipin + CMP (R02030, EC 2.7.8.41). Catalysed by cardiolipin synthase (CMP-forming): UIS43_01045.
  D-Glucose 6-phosphate <=> D-Glucose. ATP + D-Glucose <=> ADP + D-Glucose 6-phosphate (R00299, EC 2.7.1.2). Catalysed by glucokinase: UIS43_05440, UIS43_09270, UIS43_21420.
  D-Glucose 6-phosphate <=> D-Fructose 6-phosphate (R00771, EC 5.3.1.9). Catalysed by glucose-6-phosphate isomerase: pgi.
  D-Glucose 6-phosphate <=> 1D-myo-Inositol 3-phosphate (R07324, EC 5.5.1.4). Catalysed by myo-inositol-1-phosphate synthase: UIS43_05260, UIS43_17870.
  D-Ornithine <=> D-Arginine. D-Arginine + H2O <=> D-Ornithine + Urea (R02458, EC 3.5.3.10). Catalysed by guanidinobutyrase / D-arginase: speB (UIS43_04880).
  Lactosylceramide <=> Glucosylceramide. Lactosylceramide + H2O <=> Glucosylceramide + D-Galactose (R03355, EC 3.2.1.23). Catalysed by beta-galactosidase: UIS43_20150.
